# Cardiolipin Biosynthesis CL(15:0/i-15:0/i-17:0/20:0) (SMP0636042)

Organism: Rattus norvegicus
Category: Metabolite Pathway / Metabolic
Propagated by homology from SMP0205148

## Description
Cardiolipin (CL) is an important component of the inner mitochondrial membrane where it constitutes about 20% of the total lipid composition. It is essential for the optimal function of numerous enzymes that are involved in mitochondrial energy metabolism (Wikipedia). Cardiolipin biosynthesis occurs mainly in the mitochondria, but there also exists an alternative synthesis route for CDP-diacylglycerol that takes place in the endoplasmic reticulum. This second route may supplement this pathway. All membrane-localized enzymes are coloured dark green in the image. First, dihydroxyacetone phosphate (or glycerone phosphate) from glycolysis is used by the cytosolic enzyme glycerol-3-phosphate dehydrogenase [NAD(+)] to synthesize sn-glycerol 3-phosphate. Second, the mitochondrial outer membrane enzyme glycerol-3-phosphate acyltransferase esterifies an acyl-group to the sn-1 position of sn-glycerol 3-phosphate to form 1-acyl-sn-glycerol 3-phosphate (lysophosphatidic acid or LPA). Third, the enzyme 1-acyl-sn-glycerol-3-phosphate acyltransferase converts LPA into phosphatidic acid (PA or 1,2-diacyl-sn-glycerol 3-phosphate) by esterifying an acyl-group to the sn-2 position of the glycerol backbone. PA is then transferred to the inner mitochondrial membrane to continue cardiolipin synthesis. Fourth, magnesium-dependent phosphatidate cytidylyltransferase catalyzes the conversion of PA into CDP-diacylglycerol. Fifth, CDP-diacylglycerol--glycerol-3-phosphate 3-phosphatidyltransferase synthesizes phosphatidylglycerophosphate (PGP). Sixth, phosphatidylglycerophosphatase and protein-tyrosine phosphatase dephosphorylates PGP to form phosphatidylglycerol (PG). Last, cardiolipin synthase catalyzes the synthesis of cardiolipin by transferring a phosphatidyl group from a second CDP-diacylglycerol to PG. It requires a divalent metal cation cofactor.

## References
PMID 15057822